Fatty acid synthesis in Acinetobacter baumannii 53264
Subsystem of AGORA2 Acinetobacter baumannii 53264, a genome-scale metabolic model of Acinetobacter baumannii 53264, version 2.01. It holds 131 reactions and 28 genes.

- 10-methyl-trans-undec-2-enoyl-ACP + H+ + NADH -> 10-methyl-undecanoyl-ACP + NAD+ in the cytosol. 10-methyl-trans-undec-2-enoyl-ACPNAD+ oxidoreductase (A-specific) (EC 1.3.1.9), encoded by B495_RS0102955.
- 10-methyl-undecanoyl-ACP + H+ + Malonyl-[acyl-carrier protein] -> 12-methyl-3-oxo-tridecanoyl-ACP + acyl carrier protein + CO2 in the cytosol. 10-methyl-undecanoyl-ACPmalonyl-[acyl-carrier-protein] C-acyltransferase (decarboxylating) (EC 2.3.1.41), encoded by B495_RS0106155 and unknown gene.
- 12-methyl-3-oxo-tridecanoyl-ACP + H+ + NADPH <-> 12-methyl-3-hydroxy-tridecanoyl-ACP + NADP+ in the cytosol. 12-methyl-3-oxo-tridecanoyl-ACPNADP+ oxidoreductase (EC 1.1.1.100), encoded by B495_RS0104865 or B495_RS0110070 or B495_RS0104935 or B495_RS0111065 or B495_RS0104185.
- acyl carrier protein + CO2 + H2O + Myristoyl-ACP (n-C14:0ACP) + 2 NADP+ -> Dodecanoyl-ACP (n-C12:0ACP) + 3 H+ + Malonyl-[acyl-carrier protein] + 2 NADPH in the cytosol. Fatty-acyl-ACP synthase (n-C14:0ACP), reversed, no gene assigned.
- Dodecanoyl-ACP (n-C12:0ACP) + H+ + Malonyl-[acyl-carrier protein] -> 3-Oxotetradecanoyl-[acyl-carrier protein] + acyl carrier protein + CO2 in the cytosol. 3-oxoacyl-[acyl-carrier-protein] synthase (n-C14:0) (EC 2.3.1.41), encoded by (B495_RS0106155 and unknown gene) or (B495_RS0104390 or B495_RS0100615).
- 3-Oxotetradecanoyl-[acyl-carrier protein] + H+ + NADPH <-> (R)-3-Hydroxytetradecanoyl-[acyl-carrier protein] + NADP+ in the cytosol. 3-oxoacyl-[acyl-carrier-protein] reductase (n-C14:0) (EC 1.1.1.100), encoded by B495_RS0104865 or B495_RS0111065 or B495_RS0104935 or B495_RS0110070 or B495_RS0104185.
- (R)-3-Hydroxytetradecanoyl-[acyl-carrier protein] -> H2O + trans-Tetradec-2-enoyl-[acyl-carrier protein] in the cytosol. 3-hydroxyacyl-[acyl-carrier-protein] dehydratase (n-C14:0) (EC 4.2.1.59), no gene assigned.
- H+ + NADH + trans-Tetradec-2-enoyl-[acyl-carrier protein] -> Myristoyl-ACP (n-C14:0ACP) + NAD+ in the cytosol. enoyl-[acyl-carrier-protein] reductase (NADH) (n-C14:0) (EC 1.3.1.9), encoded by B495_RS0102955.
- H+ + Malonyl-[acyl-carrier protein] + Myristoyl-ACP (n-C14:0ACP) -> 3-Oxohexadecanoyl-[acyl-carrier protein] + acyl carrier protein + CO2 in the cytosol. 3-oxoacyl-[acyl-carrier-protein] synthase (n-C16:0) (EC 2.3.1.41), encoded by (unknown gene and B495_RS0106155) or (B495_RS0104390 or B495_RS0100615).
- 3-Oxohexadecanoyl-[acyl-carrier protein] + H+ + NADPH <-> R-3-hydroxypalmitoyl-[acyl-carrier protein] + NADP+ in the cytosol. 3-oxoacyl-[acyl-carrier-protein] reductase (n-C16:0) (EC 1.1.1.100), encoded by B495_RS0104185 or B495_RS0111065 or B495_RS0104935 or B495_RS0110070 or B495_RS0104865.
- H+ + Malonyl-[acyl-carrier protein] + Octanoyl-ACP (n-C8:0ACP) -> 3-Oxodecanoyl-[acyl-carrier protein] + acyl carrier protein + CO2 in the cytosol. 3-oxoacyl-[acyl-carrier-protein] synthase (n-C10:0) (EC 2.3.1.41), encoded by (unknown gene and B495_RS0106155) or (B495_RS0100615 or B495_RS0104390).
- 3-Oxodecanoyl-[acyl-carrier protein] + H+ + NADPH <-> (R)-3-Hydroxydecanoyl-[acyl-carrier protein] + NADP+ in the cytosol. 3-oxoacyl-[acyl-carrier-protein] reductase (n-C10:0) (EC 1.1.1.100), encoded by B495_RS0104185 or B495_RS0104865 or B495_RS0104935 or B495_RS0110070 or B495_RS0111065.
- (R)-3-Hydroxydecanoyl-[acyl-carrier protein] -> H2O + trans-Dec-2-enoyl-[acyl-carrier protein] in the cytosol. 3-hydroxyacyl-[acyl-carrier-protein] dehydratase (n-C10:0) (EC 4.2.1.59), no gene assigned.
- H+ + NADH + trans-Dec-2-enoyl-[acyl-carrier protein] -> Decanoyl-ACP (n-C10:0ACP) + NAD+ in the cytosol. enoyl-[acyl-carrier-protein] reductase (NADH) (n-C10:0) (EC 1.3.1.9), encoded by B495_RS0102955.
- Decanoyl-ACP (n-C10:0ACP) + H+ + Malonyl-[acyl-carrier protein] -> 3-Oxododecanoyl-[acyl-carrier protein] + acyl carrier protein + CO2 in the cytosol. 3-oxoacyl-[acyl-carrier-protein] synthase (n-C12:0) (EC 2.3.1.41), encoded by (B495_RS0106155 and unknown gene) or (B495_RS0104390 or B495_RS0100615).
- 3-Oxododecanoyl-[acyl-carrier protein] + H+ + NADPH <-> (R)-3-Hydroxydodecanoyl-[acyl-carrier protein] + NADP+ in the cytosol. 3-oxoacyl-[acyl-carrier-protein] reductase (n-C12:0) (EC 1.1.1.100), encoded by B495_RS0104185 or B495_RS0111065 or B495_RS0110070 or B495_RS0104935 or B495_RS0104865.
- (R)-3-Hydroxydodecanoyl-[acyl-carrier protein] -> H2O + trans-Dodec-2-enoyl-[acyl-carrier protein] in the cytosol. 3-hydroxyacyl-[acyl-carrier-protein] dehydratase (n-C12:0) (EC 4.2.1.59), no gene assigned.
- H+ + NADH + trans-Dodec-2-enoyl-[acyl-carrier protein] -> Dodecanoyl-ACP (n-C12:0ACP) + NAD+ in the cytosol. enoyl-[acyl-carrier-protein] reductase (NADH) (n-C12:0) (EC 1.3.1.9), encoded by B495_RS0102955.
- 10-methyl-dodecanoyl-ACP + H+ + Malonyl-[acyl-carrier protein] -> 12-methyl-3-oxo-tetra-decanoyl-ACP + acyl carrier protein + CO2 in the cytosol. 10-methyl-dodecanoyl-ACPmalonyl-[acyl-carrier-protein] C-acyltransferase (decarboxylating) (EC 2.3.1.41), encoded by B495_RS0106155 and unknown gene.
- 12-methyl-3-oxo-tetra-decanoyl-ACP + H+ + NADPH <-> 12-methyl-3-hydroxy-tetra-decanoyl-ACP + NADP+ in the cytosol. 12-methyl-3-oxo-tetra-decanoyl-ACPNADP+ oxidoreductase (EC 1.1.1.100), encoded by B495_RS0104185 or B495_RS0104935 or B495_RS0110070 or B495_RS0111065 or B495_RS0104865.
- 12-methyl-3-hydroxy-tetra-decanoyl-ACP -> 12-methyl-trans-tetra-dec-2-enoyl-ACP + H2O in the cytosol. 12-methyl-3-hydroxy-tetra-decanoyl-ACP hydro-lyase (EC 4.2.1.59), no gene assigned.
- 12-methyl-trans-tetra-dec-2-enoyl-ACP + H+ + NADH -> 12-methyl-tetra-decanoyl-ACP + NAD+ in the cytosol. 12-methyl-trans-tetra-dec-2-enoyl-ACPNAD+ oxidoreductase (A-specific) (EC 1.3.1.9), encoded by B495_RS0102955.
- 12-methyl-tetra-decanoyl-ACP + H+ + Malonyl-[acyl-carrier protein] -> 14-methyl-3-oxo-hexa-decanoyl-ACP + acyl carrier protein + CO2 in the cytosol. 12-methyl-tetra-decanoyl-ACPmalonyl-[acyl-carrier-protein] C-acyltransferase (decarboxylating) (EC 2.3.1.41), encoded by B495_RS0106155 and unknown gene.
- 14-methyl-3-oxo-hexa-decanoyl-ACP + H+ + NADPH <-> 14-methyl-3-hydroxy-hexa-decanoyl-ACP + NADP+ in the cytosol. 14-methyl-3-oxo-hexa-decanoyl-ACPNADP+ oxidoreductase (EC 1.1.1.100), encoded by B495_RS0111065 or B495_RS0104935 or B495_RS0110070 or B495_RS0104865 or B495_RS0104185.
- 14-methyl-3-hydroxy-hexa-decanoyl-ACP -> 14-methyl-trans-hexa-dec-2-enoyl-ACP + H2O in the cytosol. 14-methyl-3-hydroxy-hexa-decanoyl-ACP hydro-lyase (EC 4.2.1.59), no gene assigned.
- 14-methyl-trans-hexa-dec-2-enoyl-ACP + H+ + NADH -> 14-methyl-hexa-decanoyl-ACP + NAD+ in the cytosol. 14-methyl-trans-hexa-dec-2-enoyl-ACPNAD+ oxidoreductase (A-specific) (EC 1.3.1.9), encoded by B495_RS0102955.
- 11-methyl-dodecanoyl-ACP + H+ + Malonyl-[acyl-carrier protein] -> 13-methyl-3-oxo-tetra-decanoyl-ACP + acyl carrier protein + CO2 in the cytosol. 11-methyl-dodecanoyl-ACPmalonyl-[acyl-carrier-protein] C-acyltransferase (decarboxylating) (EC 2.3.1.41), encoded by unknown gene and B495_RS0106155.
- 13-methyl-3-oxo-tetra-decanoyl-ACP + H+ + NADPH <-> 13-methyl-3-hydroxy-tetra-decanoyl-ACP + NADP+ in the cytosol. 13-methyl-3-oxo-tetra-decanoyl-ACPNADP+ oxidoreductase (EC 1.1.1.100), encoded by B495_RS0104865 or B495_RS0111065 or B495_RS0110070 or B495_RS0104935 or B495_RS0104185.
- 13-methyl-3-hydroxy-tetra-decanoyl-ACP -> 13-methyl-trans-tetra-dec-2-enoyl-ACP + H2O in the cytosol. 13-methyl-3-hydroxy-tetra-decanoyl-ACP hydro-lyase (EC 4.2.1.59), no gene assigned.
- 13-methyl-trans-tetra-dec-2-enoyl-ACP + H+ + NADH -> 13-methyl-tetra-decanoyl-ACP + NAD+ in the cytosol. 13-methyl-trans-tetra-dec-2-enoyl-ACPNAD+ oxidoreductase (A-specific) (EC 1.3.1.9), encoded by B495_RS0102955.
- 13-methyl-tetra-decanoyl-ACP + H+ + Malonyl-[acyl-carrier protein] -> 15-methyl-3-oxo-hexa-decanoyl-ACP + acyl carrier protein + CO2 in the cytosol. 13-methyl-tetra-decanoyl-ACPmalonyl-[acyl-carrier-protein] C-acyltransferase (decarboxylating) (EC 2.3.1.41), encoded by unknown gene and B495_RS0106155.
- 15-methyl-3-oxo-hexa-decanoyl-ACP + H+ + NADPH <-> 15-methyl-3-hydroxy-hexa-decanoyl-ACP + NADP+ in the cytosol. 15-methyl-3-oxo-hexa-decanoyl-ACPNADP+ oxidoreductase (EC 1.1.1.100), encoded by B495_RS0104935 or B495_RS0110070 or B495_RS0111065 or B495_RS0104865 or B495_RS0104185.
- 15-methyl-3-hydroxy-hexa-decanoyl-ACP -> 15-methyl-trans-hexa-dec-2-enoyl-ACP + H2O in the cytosol. 15-methyl-3-hydroxy-hexa-decanoyl-ACP hydro-lyase (EC 4.2.1.59), no gene assigned.
- 15-methyl-trans-hexa-dec-2-enoyl-ACP + H+ + NADH -> 15-methyl-hexa-decanoyl-ACP + NAD+ in the cytosol. 15-methyl-trans-hexa-dec-2-enoyl-ACPNAD+ oxidoreductase (A-specific) (EC 1.3.1.9), encoded by B495_RS0102955.
- 12-methyl-tridecanoyl-ACP + H+ + Malonyl-[acyl-carrier protein] -> 14-methyl-3-oxo-pentadecanoyl-ACP + acyl carrier protein + CO2 in the cytosol. 12-methyl-tridecanoyl-ACPmalonyl-[acyl-carrier-protein] C-acyltransferase (decarboxylating) (EC 2.3.1.41), encoded by unknown gene and B495_RS0106155.
- 14-methyl-3-oxo-pentadecanoyl-ACP + H+ + NADPH <-> 14-methyl-3-hydroxy-pentadecanoyl-ACP + NADP+ in the cytosol. 14-methyl-3-oxo-pentadecanoyl-ACPNADP+ oxidoreductase (EC 1.1.1.100), encoded by B495_RS0110070 or B495_RS0104935 or B495_RS0111065 or B495_RS0104865 or B495_RS0104185.
- H+ + Malonyl-[acyl-carrier protein] + Palmitoyl-ACP (n-C16:0ACP) -> 3-Oxooctadecanoyl-[acyl-carrier protein] + acyl carrier protein + CO2 in the cytosol. 3-oxoacyl-[acyl-carrier-protein] synthase (n-C18:0) (EC 2.3.1.41), encoded by unknown gene and B495_RS0106155.
- 3-Oxooctadecanoyl-[acyl-carrier protein] + H+ + NADPH <-> (R)-3-Hydroxyoctadecanoyl-[acyl-carrier protein] + NADP+ in the cytosol. 3-oxoacyl-[acyl-carrier-protein] reductase (n-C18:0) (EC 1.1.1.100), encoded by B495_RS0104185 or B495_RS0104935 or B495_RS0110070 or B495_RS0111065 or B495_RS0104865.
- (R)-3-Hydroxyoctadecanoyl-[acyl-carrier protein] -> H2O + trans-octadec-2-enoyl-[acyl-carrier protein] in the cytosol. 3-hydroxyacyl-[acyl-carrier-protein] dehydratase (n-C18:0) (EC 4.2.1.59), no gene assigned.
- H+ + NADH + trans-octadec-2-enoyl-[acyl-carrier protein] -> NAD+ + Octadecanoyl-ACP (n-C18:0ACP) in the cytosol. enoyl-[acyl-carrier-protein] reductase (NADH) (n-C18:0) (EC 1.3.1.9), encoded by B495_RS0102955.
- 2-methylpropionyl-ACP,isobutyryl-ACP + H+ + Malonyl-[acyl-carrier protein] -> 4-methyl-3-oxo-pentanoyl-ACP + acyl carrier protein + CO2 in the cytosol. 2-methylpropionyl-ACPmalonyl-[acyl-carrier-protein] C-acyltransferase (decarboxylating) (EC 2.3.1.41), encoded by B495_RS0106155 and unknown gene.
- 4-methyl-3-oxo-pentanoyl-ACP + H+ + NADPH <-> 4-methyl-3-hydroxy-pentanoyl-ACP + NADP+ in the cytosol. 4-methyl-3-oxo-pentanoyl-ACPNADP+ oxidoreductase (EC 1.1.1.100), encoded by B495_RS0104185 or B495_RS0104865 or B495_RS0111065 or B495_RS0104935 or B495_RS0110070.
- 3-methylbutanoyl-ACP,isovaleryl-ACP + H+ + Malonyl-[acyl-carrier protein] -> 5-methyl-3-oxo-hexanoyl-ACP + acyl carrier protein + CO2 in the cytosol. 3-methylbutanoyl-ACPmalonyl-[acyl-carrier-protein] C-acyltransferase (decarboxylating) (EC 2.3.1.41), encoded by B495_RS0106155 and unknown gene.
- 5-methyl-3-oxo-hexanoyl-ACP + H+ + NADPH <-> 5-methyl-3-hydroxy-hexanoyl-ACP + NADP+ in the cytosol. 5-methyl-3-oxo-hexanoyl-ACPNADP+ oxidoreductase (EC 1.1.1.100), encoded by B495_RS0110070 or B495_RS0104935 or B495_RS0111065 or B495_RS0104865 or B495_RS0104185.
- 5-methyl-3-hydroxy-hexanoyl-ACP -> 5-methyl-trans-hex-2-enoyl-ACP + H2O in the cytosol. 5-methyl-3-hydroxy-hexanoyl-ACP hydro-lyase (EC 4.2.1.59), no gene assigned.
- 5-methyl-trans-hex-2-enoyl-ACP + H+ + NADH -> 5-methyl-hexanoyl-ACP + NAD+ in the cytosol. 5-methyl-trans-hex-2-enoyl-ACPNAD+ oxidoreductase (A-specific) (EC 1.3.1.9), encoded by B495_RS0102955.
- 5-methyl-hexanoyl-ACP + H+ + Malonyl-[acyl-carrier protein] -> 7-methyl-3-oxo-octanoyl-ACP + acyl carrier protein + CO2 in the cytosol. 5-methyl-hexanoyl-ACPmalonyl-[acyl-carrier-protein] C-acyltransferase (decarboxylating) (EC 2.3.1.41), encoded by unknown gene and B495_RS0106155.
- 7-methyl-3-oxo-octanoyl-ACP + H+ + NADPH <-> 7-methyl-3-hydroxy-octanoyl-ACP + NADP+ in the cytosol. 7-methyl-3-oxo-octanoyl-ACPNADP+ oxidoreductase (EC 1.1.1.100), encoded by B495_RS0104185 or B495_RS0104935 or B495_RS0110070 or B495_RS0111065 or B495_RS0104865.
- 7-methyl-3-hydroxy-octanoyl-ACP -> 7-methyl-trans-oct-2-enoyl-ACP + H2O in the cytosol. 7-methyl-3-hydroxy-octanoyl-ACP hydro-lyase (EC 4.2.1.59), no gene assigned.
- 7-methyl-trans-oct-2-enoyl-ACP + H+ + NADH -> 7-methyl-octanoyl-ACP + NAD+ in the cytosol. 7-methyl-trans-oct-2-enoyl-ACPNAD+ oxidoreductase (A-specific) (EC 1.3.1.9), encoded by B495_RS0102955.
- 7-methyl-octanoyl-ACP + H+ + Malonyl-[acyl-carrier protein] -> 9-methyl-3-oxo-decanoyl-ACP + acyl carrier protein + CO2 in the cytosol. 7-methyl-octanoyl-ACPmalonyl-[acyl-carrier-protein] C-acyltransferase (decarboxylating) (EC 2.3.1.41), encoded by B495_RS0106155 and unknown gene.
- 9-methyl-3-oxo-decanoyl-ACP + H+ + NADPH <-> 9-methyl-3-hydroxy-decanoyl-ACP + NADP+ in the cytosol. 9-methyl-3-oxo-decanoyl-ACPNADP+ oxidoreductase (EC 1.1.1.100), encoded by B495_RS0111065 or B495_RS0110070 or B495_RS0104935 or B495_RS0104865 or B495_RS0104185.
- 9-methyl-3-hydroxy-decanoyl-ACP -> 9-methyl-trans-dec-2-enoyl-ACP + H2O in the cytosol. 9-methyl-3-hydroxy-decanoyl-ACP hydro-lyase (EC 4.2.1.59), no gene assigned.
- 9-methyl-trans-dec-2-enoyl-ACP + H+ + NADH -> 9-methyl-decanoyl-ACP + NAD+ in the cytosol. 9-methyl-trans-dec-2-enoyl-ACPNAD+ oxidoreductase (A-specific) (EC 1.3.1.9), encoded by B495_RS0102955.
- 9-methyl-decanoyl-ACP + H+ + Malonyl-[acyl-carrier protein] -> 11-methyl-3-oxo-dodecanoyl-ACP + acyl carrier protein + CO2 in the cytosol. 9-methyl-decanoyl-ACPmalonyl-[acyl-carrier-protein] C-acyltransferase (decarboxylating) (EC 2.3.1.41), encoded by unknown gene and B495_RS0106155.
- 11-methyl-3-oxo-dodecanoyl-ACP + H+ + NADPH <-> 11-methyl-3-hydroxy-dodecanoyl-ACP + NADP+ in the cytosol. 11-methyl-3-oxo-dodecanoyl-ACPNADP+ oxidoreductase (EC 1.1.1.100), encoded by B495_RS0104185 or B495_RS0104865 or B495_RS0104935 or B495_RS0110070 or B495_RS0111065.
- 11-methyl-3-hydroxy-dodecanoyl-ACP -> 11-methyl-trans-dodec-2-enoyl-ACP + H2O in the cytosol. 11-methyl-3-hydroxy-dodecanoyl-ACP hydro-lyase (EC 4.2.1.59), no gene assigned.
- 11-methyl-trans-dodec-2-enoyl-ACP + H+ + NADH -> 11-methyl-dodecanoyl-ACP + NAD+ in the cytosol. 11-methyl-trans-dodec-2-enoyl-ACPNAD+ oxidoreductase (A-specific) (EC 1.3.1.9), encoded by B495_RS0102955.
- 2-methylbutanoyl-ACP,2-methylbutyryl-ACP + H+ + Malonyl-[acyl-carrier protein] -> 4-methyl-3-oxo-hexanoyl-ACP + acyl carrier protein + CO2 in the cytosol. 4-methyl-3-oxo-hexanoyl-ACPmalonyl-[acyl-carrier-protein] C-acyltransferase (decarboxylating) (EC 2.3.1.41), encoded by B495_RS0106155 and unknown gene.
- 4-methyl-3-oxo-hexanoyl-ACP + H+ + NADPH <-> 4-methyl-3-hydroxy-hexanoyl-ACP + NADP+ in the cytosol. 4-methyl-3-oxo-hexanoyl-ACPNADP+ oxidoreductase (EC 1.1.1.100), encoded by B495_RS0110070 or B495_RS0104935 or B495_RS0111065 or B495_RS0104865 or B495_RS0104185.
- 4-methyl-3-hydroxy-hexanoyl-ACP -> 4-methyl-trans-hex-2-enoyl-ACP + H2O in the cytosol. 4-methyl-3-hydroxy-hexanoyl-ACP hydro-lyase (EC 4.2.1.59), no gene assigned.
- 4-methyl-trans-hex-2-enoyl-ACP + H+ + NADH -> 4-methyl-hexanoyl-ACP + NAD+ in the cytosol. 4-methyl-trans-hex-2-enoyl-ACPNAD+ oxidoreductase (A-specific) (EC 1.3.1.9), encoded by B495_RS0102955.
- 4-methyl-hexanoyl-ACP + H+ + Malonyl-[acyl-carrier protein] -> 6-methyl-3-oxo-octanoyl-ACP + acyl carrier protein + CO2 in the cytosol. 4-methyl-hexanoyl-ACPmalonyl-[acyl-carrier-protein] C-acyltransferase (decarboxylating) (EC 2.3.1.41), encoded by unknown gene and B495_RS0106155.
- 6-methyl-3-oxo-octanoyl-ACP + H+ + NADPH <-> 6-methyl-3-hydroxy-octanoyl-ACP + NADP+ in the cytosol. 6-methyl-3-oxo-octanoyl-ACPNADP+ oxidoreductase (EC 1.1.1.100), encoded by B495_RS0104185 or B495_RS0110070 or B495_RS0104935 or B495_RS0111065 or B495_RS0104865.
- 6-methyl-3-hydroxy-octanoyl-ACP -> 6-methyl-trans-oct-2-enoyl-ACP + H2O in the cytosol. 6-methyl-3-hydroxy-octanoyl-ACP hydro-lyase (EC 4.2.1.59), no gene assigned.
- 6-methyl-trans-oct-2-enoyl-ACP + H+ + NADH -> 6-methyl-octanoyl-ACP + NAD+ in the cytosol. 6-methyl-trans-oct-2-enoyl-ACPNAD+ oxidoreductase (A-specific) (EC 1.3.1.9), encoded by B495_RS0102955.
- 6-methyl-octanoyl-ACP + H+ + Malonyl-[acyl-carrier protein] -> 8-methyl-3-oxo-decanoyl-ACP + acyl carrier protein + CO2 in the cytosol. 6-methyl-octanoyl-ACPmalonyl-[acyl-carrier-protein] C-acyltransferase (decarboxylating) (EC 2.3.1.41), encoded by unknown gene and B495_RS0106155.
- 8-methyl-3-oxo-decanoyl-ACP + H+ + NADPH <-> 8-methyl-3-hydroxy-decanoyl-ACP + NADP+ in the cytosol. 8-methyl-3-oxo-decanoyl-ACPNADP+ oxidoreductase (EC 1.1.1.100), encoded by B495_RS0104935 or B495_RS0110070 or B495_RS0111065 or B495_RS0104865 or B495_RS0104185.
- 8-methyl-3-hydroxy-decanoyl-ACP -> 8-methyl-trans-dec-2-enoyl-ACP + H2O in the cytosol. 8-methyl-3-hydroxy-decanoyl-ACP hydro-lyase (EC 4.2.1.59), no gene assigned.
- 8-methyl-trans-dec-2-enoyl-ACP + H+ + NADH -> 8-methyl-decanoyl-ACP + NAD+ in the cytosol. 8-methyl-trans-dec-2-enoyl-ACPNAD+ oxidoreductase (A-specific) (EC 1.3.1.9), encoded by B495_RS0102955.
- 8-methyl-decanoyl-ACP + H+ + Malonyl-[acyl-carrier protein] -> 10-methyl-3-oxo-dodecanoyl-ACP + acyl carrier protein + CO2 in the cytosol. 8-methyl-decanoyl-ACPmalonyl-[acyl-carrier-protein] C-acyltransferase (decarboxylating) (EC 2.3.1.41), encoded by B495_RS0106155 and unknown gene.
- 10-methyl-3-oxo-dodecanoyl-ACP + H+ + NADPH <-> 10-methyl-3-hydroxy-dodecanoyl-ACP + NADP+ in the cytosol. 10-methyl-3-oxo-dodecanoyl-ACPNADP+ oxidoreductase (EC 1.1.1.100), encoded by B495_RS0104185 or B495_RS0111065 or B495_RS0110070 or B495_RS0104935 or B495_RS0104865.
- 10-methyl-3-hydroxy-dodecanoyl-ACP -> 10-methyl-trans-dodec-2-enoyl-ACP + H2O in the cytosol. 10-methyl-3-hydroxy-dodecanoyl-ACP hydro-lyase (EC 4.2.1.59), no gene assigned.
- 10-methyl-trans-dodec-2-enoyl-ACP + H+ + NADH -> 10-methyl-dodecanoyl-ACP + NAD+ in the cytosol. 10-methyl-trans-dodec-2-enoyl-ACPNAD+ oxidoreductase (A-specific) (EC 1.3.1.9), encoded by B495_RS0102955.
- 4-methyl-pentanoyl-ACP + H+ + Malonyl-[acyl-carrier protein] -> 6-methyl-3-oxo-heptanoyl-ACP + acyl carrier protein + CO2 in the cytosol. 4-methyl-pentanoyl-ACPmalonyl-[acyl-carrier-protein] C-acyltransferase (decarboxylating) (EC 2.3.1.41), encoded by unknown gene and B495_RS0106155.
- 6-methyl-3-oxo-heptanoyl-ACP + H+ + NADPH <-> 6-methyl-3-hydroxy-heptanoyl-ACP + NADP+ in the cytosol. 6-methyl-3-oxo-heptanoyl-ACPNADP+ oxidoreductase (EC 1.1.1.100), encoded by B495_RS0104865 or B495_RS0104935 or B495_RS0110070 or B495_RS0111065 or B495_RS0104185.
- Butyryl-ACP (n-C4:0ACP) + H+ + Malonyl-[acyl-carrier protein] -> 3-Oxohexanoyl-[acyl-carrier protein] + acyl carrier protein + CO2 in the cytosol. 3-oxoacyl-[acyl-carrier-protein] synthase (n-C6:0) (EC 2.3.1.41), encoded by (unknown gene and B495_RS0106155) or (B495_RS0100615 or B495_RS0104390).
- 3-Oxohexanoyl-[acyl-carrier protein] + H+ + NADPH <-> (R)-3-Hydroxyhexanoyl-[acyl-carrier protein] + NADP+ in the cytosol. 3-oxoacyl-[acyl-carrier-protein] reductase (n-C6:0) (EC 1.1.1.100), encoded by B495_RS0104185 or B495_RS0104865 or B495_RS0104935 or B495_RS0110070 or B495_RS0111065.
- (R)-3-Hydroxyhexanoyl-[acyl-carrier protein] -> H2O + trans-Hex-2-enoyl-[acyl-carrier protein] in the cytosol. 3-hydroxyacyl-[acyl-carrier-protein] dehydratase (n-C6:0) (EC 4.2.1.59), no gene assigned.
- H+ + NADH + trans-Hex-2-enoyl-[acyl-carrier protein] -> Hexanoyl-ACP (n-C6:0ACP) + NAD+ in the cytosol. enoyl-[acyl-carrier-protein] reductase (NADH) (n-C6:0) (EC 1.3.1.9), encoded by B495_RS0102955.
- H+ + Hexanoyl-ACP (n-C6:0ACP) + Malonyl-[acyl-carrier protein] -> 3-Oxooctanoyl-[acyl-carrier protein] + acyl carrier protein + CO2 in the cytosol. 3-oxoacyl-[acyl-carrier-protein] synthase (n-C8:0) (EC 2.3.1.41), encoded by (unknown gene and B495_RS0106155) or (B495_RS0104390 or B495_RS0100615).
- 3-Oxooctanoyl-[acyl-carrier protein] + H+ + NADPH <-> (R)-3-Hydroxyoctanoyl-[acyl-carrier protein] + NADP+ in the cytosol. 3-oxoacyl-[acyl-carrier-protein] reductase (n-C8:0) (EC 1.1.1.100), encoded by B495_RS0104185 or B495_RS0104865 or B495_RS0104935 or B495_RS0110070 or B495_RS0111065.
- (R)-3-Hydroxyoctanoyl-[acyl-carrier protein] -> H2O + trans-Oct-2-enoyl-[acyl-carrier protein] in the cytosol. 3-hydroxyacyl-[acyl-carrier-protein] dehydratase (n-C8:0) (EC 4.2.1.59), no gene assigned.
- H+ + NADH + trans-Oct-2-enoyl-[acyl-carrier protein] -> NAD+ + Octanoyl-ACP (n-C8:0ACP) in the cytosol. enoyl-[acyl-carrier-protein] reductase (NADH) (n-C8:0) (EC 1.3.1.9), encoded by B495_RS0102955.
- 6-methyl-heptanoyl-ACP + H+ + Malonyl-[acyl-carrier protein] -> 8-methyl-3-oxo-nonanoyl-ACP + acyl carrier protein + CO2 in the cytosol. 6-methyl-heptanoyl-ACPmalonyl-[acyl-carrier-protein] C-acyltransferase (decarboxylating) (EC 2.3.1.41), encoded by unknown gene and B495_RS0106155.
- 8-methyl-3-oxo-nonanoyl-ACP + H+ + NADPH <-> 8-methyl-3-hydroxy-nonanoyl-ACP + NADP+ in the cytosol. 8-methyl-3-oxo-nonanoyl-ACPNADP+ oxidoreductase (EC 1.1.1.100), encoded by B495_RS0104185 or B495_RS0104865 or B495_RS0110070 or B495_RS0104935 or B495_RS0111065.
- 8-methyl-nonanoyl-ACP + H+ + Malonyl-[acyl-carrier protein] -> 10-methyl-3-oxo-undecanoyl-ACP + acyl carrier protein + CO2 in the cytosol. 8-methyl-nonanoyl-ACPmalonyl-[acyl-carrier-protein] C-acyltransferase (decarboxylating) (EC 2.3.1.41), encoded by unknown gene and B495_RS0106155.
- 10-methyl-3-oxo-undecanoyl-ACP + H+ + NADPH <-> 10-methyl-3-hydroxy-undecanoyl-ACP + NADP+ in the cytosol. 10-methyl-3-oxo-undecanoyl-ACPNADP+ oxidoreductase (EC 1.1.1.100), encoded by B495_RS0104185 or B495_RS0111065 or B495_RS0104935 or B495_RS0110070 or B495_RS0104865.
- Acetyl-ACP + H+ + Malonyl-[acyl-carrier protein] -> acyl carrier protein + Acetoacetyl-ACP + CO2 in the cytosol. beta-ketoacyl-ACP synthase (EC 2.3.1.41), encoded by (B495_RS0106155 and unknown gene) or (B495_RS0100615 or B495_RS0104390).
- Acetoacetyl-ACP + H+ + NADPH <-> (3R)-3-Hydroxyacyl-[acyl-carrier protein] + NADP+ in the cytosol. 3-oxoacyl-[acyl-carrier-protein] reductase (n-C4:0) (EC 1.1.1.100), encoded by B495_RS0104185 or B495_RS0111065 or B495_RS0110070 or B495_RS0104935 or B495_RS0104865.
- (3R)-3-Hydroxyacyl-[acyl-carrier protein] -> But-2-enoyl-[acyl-carrier protein] + H2O in the cytosol. 3-hydroxyacyl-[acyl-carrier-protein] dehydratase (n-C4:0) (EC 4.2.1.59), no gene assigned.
- But-2-enoyl-[acyl-carrier protein] + H+ + NADH -> Butyryl-ACP (n-C4:0ACP) + NAD+ in the cytosol. enoyl-[acyl-carrier-protein] reductase (NADH) (n-C4:0) (EC 1.3.1.9), encoded by B495_RS0102955.
- 12-methyl-trans-tridec-2-enoyl-ACP + H+ + NADH -> 12-methyl-tridecanoyl-ACP + NAD+ in the cytosol. 12-methyl-trans-tridec-2-enoyl-ACPNAD+ oxidoreductase (A-specific) (EC 1.3.1.9), encoded by B495_RS0102955.
- 14-methyl-trans-pentadec-2-enoyl-ACP + H+ + NADH -> 14-methyl-pentadecanoyl-ACP + NAD+ in the cytosol. 14-methyl-trans-pentadec-2-enoyl-ACPNAD+ oxidoreductase (A-specific) (EC 1.3.1.9), encoded by B495_RS0102955.
- H+ + NADH + trans-Hexadec-2-enoyl-[acyl-carrier protein] -> NAD+ + Palmitoyl-ACP (n-C16:0ACP) in the cytosol. enoyl-[acyl-carrier-protein] reductase (NADH) (n-C16:0) (EC 1.3.1.9), encoded by B495_RS0102955.
- 4-methyl-trans-pent-2-enoyl-ACP + H+ + NADH -> 4-methyl-pentanoyl-ACP + NAD+ in the cytosol. 4-methyl-trans-pent-2-enoyl-ACPNAD+ oxidoreductase (A-specific) (EC 1.3.1.9), encoded by B495_RS0102955.
- 6-methyl-trans-hept-2-enoyl-ACP + H+ + NADH -> 6-methyl-heptanoyl-ACP + NAD+ in the cytosol. 6-methyl-trans-hept-2-enoyl-ACPNAD+ oxidoreductase (A-specific) (EC 1.3.1.9), encoded by B495_RS0102955.
- 8-methyl-trans-non-2-enoyl-ACP + H+ + NADH -> 8-methyl-nonanoyl-ACP + NAD+ in the cytosol. 8-methyl-trans-non-2-enoyl-ACPNAD+ oxidoreductase (A-specific) (EC 1.3.1.9), encoded by B495_RS0102955.
- 2-Methylprop-2-enoyl-CoA + H2O -> (S)-3-Hydroxyisobutyryl-CoA in the cytosol. 3-hydroxyacyl-CoA dehydratase (3-hydroxyisobutyryl-CoA) (EC 4.2.1.17), encoded by B495_RS0107125 or B495_RS0101810 or B495_RS0104800 or B495_RS0100720 or B495_RS0103135 or B495_RS0114155.
- 2-methylcrotonoyl-CoA(4-) + H2O <-> (2S,3S)-3-hydroxy-2-methylbutanoyl-CoA(4-) in the cytosol. 2-Methylprop-2-enoyl-CoA (2-Methylbut-2-enoyl-CoA) (EC 4.2.1.17), encoded by (B495_RS0114155 or B495_RS0104800 or B495_RS0103135 or B495_RS0100720 or B495_RS0101810 or B495_RS0107125) or B495_RS0115570.
- (2S,3S)-3-hydroxy-2-methylbutanoyl-CoA(4-) + NAD+ <-> 2-methylacetoacetyl-CoA(4-) + H+ + NADH in the cytosol. 3-hydroxyacyl-CoA dehydrogenase (2-Methylacetoacetyl-CoA) (EC 1.1.1.35), encoded by B495_RS0115570 and (B495_RS0115570 or B495_RS0101810 or B495_RS0106485 or B495_RS0111520 or B495_RS0107150).
- ATP + CoA + tetradecanoate (n-C14:0) -> AMP + Diphosphate + Tetradecanoyl-CoA (n-C14:0CoA) in the cytosol. Fatty-Acid- Coenzyme A Ligase (Tetradecanoate) (EC 6.2.1.3), encoded by B495_RS0101150 or B495_RS0107250 or B495_RS0102280.
- ATP + CoA + Hexadecanoate (n-C16:0) -> AMP + Palmitoyl-CoA (n-C16:0CoA) + Diphosphate in the cytosol. C160 Fatty Acid Activation (EC 6.2.1.3), encoded by B495_RS0102280 or B495_RS0107250 or B495_RS0101150.
- ATP + CoA + Hexadecenoate (n-C16:1) <-> AMP + Hexadecenoyl-CoA (n-C16:1CoA) + Diphosphate in the cytosol. Fatty-Acid- Coenzyme A Ligase (Hexadecenoate), encoded by B495_RS0107250 or B495_RS0101150 or B495_RS0102280.
- ATP + CoA + octadecanoate (n-C18:0) -> AMP + Diphosphate + Stearoyl-CoA (n-C18:0CoA) in the cytosol. C180 Fatty Acid Activation (EC 6.2.1.3), encoded by B495_RS0101150 or B495_RS0107250 or B495_RS0102280.
- ATP + CoA + octadecenoate (n-C18:1) -> AMP + Octadecenoyl-CoA (n-C18:1CoA) + Diphosphate in the cytosol. C181 Fatty Acid Activation (EC 6.2.1.3), encoded by B495_RS0101150 or B495_RS0107250 or B495_RS0102280.
- ATP + CoA + Fatty acid (Anteiso-C15:0) <-> fa4coa,Anteiso-C15:0 CoA Anteisopentadecanoyl-CoA + AMP + Diphosphate in the cytosol. fatty-acid--CoA ligase (ANTEISO15) (EC 6.2.1.3), encoded by B495_RS0101150 or B495_RS0107250 or B495_RS0102280.
- ATP + CoA + Fatty acid (Anteiso-C17:0) <-> fa12coa,Anteiso-C17:0 CoA Anteisoheptadecanoyl-CoA + AMP + Diphosphate in the cytosol. fatty-acid--CoA ligase (ANTEISO17) (EC 6.2.1.3), encoded by B495_RS0102280 or B495_RS0101150 or B495_RS0107250.
- ATP + CoA + Fatty acid (Iso-C14:0) <-> AMP + fa1coa,Iso-C14:0 CoA Isotetradecanoyl-CoA + Diphosphate in the cytosol. fatty-acid--CoA ligase (ISO14) (EC 6.2.1.3), encoded by B495_RS0102280 or B495_RS0101150 or B495_RS0107250.
- ATP + CoA + Fatty acid (Iso-C15:0) <-> AMP + fa3coa,Iso-C15:0 CoA Isopentadecanoyl-CoA + Diphosphate in the cytosol. fatty-acid--CoA ligase (ISO15) (EC 6.2.1.3), encoded by B495_RS0102280 or B495_RS0101150 or B495_RS0107250.
- ATP + CoA + Fatty acid (iso-C16:0) <-> AMP + fa6coa,Iso-C16:0 CoA Isohexadecanoyl-CoA + Diphosphate in the cytosol. fatty-acid--CoA ligase (ISO16) (EC 6.2.1.3), encoded by B495_RS0101150 or B495_RS0107250 or B495_RS0102280.
- ATP + CoA + Fatty acid (Iso-C17:0) <-> AMP + fa11coa, Iso-C17:0 CoA Isoheptadecanoyl-CoA + Diphosphate in the cytosol. fatty-acid--CoA ligase (ISO17) (EC 6.2.1.3), encoded by B495_RS0107250 or B495_RS0101150 or B495_RS0102280.
- Acetoacetyl-CoA + H+ + NADH <-> (S)-3-hydroxybutanoyl-CoA(4-) + NAD+ in the cytosol. 3-hydroxyacyl-CoA dehydrogenase (acetoacetyl-CoA) (EC 1.1.1.35), encoded by (B495_RS0107150 or B495_RS0111520 or B495_RS0106485 or B495_RS0101810 or B495_RS0115570) and B495_RS0115570.
- (S)-3-hydroxybutanoyl-CoA(4-) <-> crotonoyl-CoA(4-) + H2O in the cytosol. 3-hydroxyacyl-CoA dehydratase (3-hydroxybutanoyl-CoA) (EC 4.2.1.17), encoded by B495_RS0114155 or B495_RS0100720 or B495_RS0104800 or B495_RS0103135 or B495_RS0101810 or B495_RS0107125.
- 3-Oxohexanoyl-CoA + H+ + NADH <-> (S)-3-Hydroxyhexanoyl-CoA + NAD+ in the cytosol. 3-hydroxyacyl-CoA dehydrogenase (3-oxohexanoyl-CoA) (EC 1.1.1.35), encoded by B495_RS0115570 and (B495_RS0111520 or B495_RS0106485 or B495_RS0101810 or B495_RS0115570 or B495_RS0107150).
- 3-Oxooctanoyl-CoA + H+ + NADH <-> (S)-3-Hydroxyoctanoyl-CoA + NAD+ in the cytosol. 3-hydroxyacyl-CoA dehydrogenase (3-oxooctanoyl-CoA) (EC 1.1.1.35), encoded by (B495_RS0107150 or B495_RS0101810 or B495_RS0115570 or B495_RS0111520 or B495_RS0106485) and B495_RS0115570.
- (S)-3-Hydroxyoctanoyl-CoA <-> H2O + trans-Oct-2-enoyl-CoA in the cytosol. 3-hydroxyacyl-CoA dehydratase (3-hydroxyoctanoyl-CoA) (EC 4.2.1.17), encoded by B495_RS0101810 or B495_RS0107125 or B495_RS0114155 or B495_RS0103135 or B495_RS0104800 or B495_RS0100720.
- H+ + NADH + trans-Oct-2-enoyl-CoA -> NAD+ + Octanoyl-CoA (n-C8:0CoA) in the cytosol. acyl-CoA dehydrogenase (octanoyl-CoA), reversed (EC 1.3.8.7, 1.3.8.8), encoded by B495_RS0112185 or B495_RS0110140 or B495_RS0100755 or B495_RS0116115 or B495_RS0112470 or B495_RS0116335.
- 3-Oxodecanoyl-CoA + H+ + NADH <-> (S)-3-Hydroxydecanoyl-CoA + NAD+ in the cytosol. 3-hydroxyacyl-CoA dehydrogenase (3-oxodecanoyl-CoA) (EC 1.1.1.35), encoded by (B495_RS0106485 or B495_RS0111520 or B495_RS0101810 or B495_RS0115570 or B495_RS0107150) and B495_RS0115570.
- (S)-3-Hydroxydecanoyl-CoA <-> trans-Dec-2-enoyl-CoA + H2O in the cytosol. 3-hydroxyacyl-CoA dehydratase (3-hydroxydecanoyl-CoA) (EC 4.2.1.17), encoded by B495_RS0101810 or B495_RS0107125 or B495_RS0114155 or B495_RS0100720 or B495_RS0104800 or B495_RS0103135.
- trans-Dec-2-enoyl-CoA + H+ + NADH -> Decanoyl-CoA (n-C10:0CoA) + NAD+ in the cytosol. acyl-CoA dehydrogenase (decanoyl-CoA), reversed (EC 1.3.8.7, 1.3.8.8), encoded by B495_RS0110140 or B495_RS0112185 or B495_RS0100755 or B495_RS0116115 or B495_RS0112470 or B495_RS0116335.
- 3-Oxododecanoyl-CoA + H+ + NADH <-> (S)-3-Hydroxydodecanoyl-CoA + NAD+ in the cytosol. 3-hydroxyacyl-CoA dehydrogenase (3-oxododecanoyl-CoA) (EC 1.1.1.35), encoded by B495_RS0115570 and (B495_RS0101810 or B495_RS0115570 or B495_RS0111520 or B495_RS0106485 or B495_RS0107150).
- (S)-3-Hydroxydodecanoyl-CoA <-> trans-Dodec-2-enoyl-CoA + H2O in the cytosol. 3-hydroxyacyl-CoA dehydratase (3-hydroxydodecanoyl-CoA) (EC 4.2.1.17), encoded by B495_RS0107125 or B495_RS0101810 or B495_RS0103135 or B495_RS0104800 or B495_RS0100720 or B495_RS0114155.
- trans-Dodec-2-enoyl-CoA + H+ + NADH -> Dodecanoyl-CoA (n-C12:0CoA) + NAD+ in the cytosol. acyl-CoA dehydrogenase (dodecanoyl-CoA), reversed (EC 1.3.8.7, 1.3.8.8), encoded by B495_RS0100755 or B495_RS0112185 or B495_RS0110140 or B495_RS0116115 or B495_RS0116335 or B495_RS0112470.
- 3-Oxotetradecanoyl-CoA + H+ + NADH <-> (S)-3-Hydroxytetradecanoyl-CoA + NAD+ in the cytosol. 3-hydroxyacyl-CoA dehydrogenase (3-oxotetradecanoyl-CoA) (EC 1.1.1.35), encoded by B495_RS0115570 and (B495_RS0106485 or B495_RS0111520 or B495_RS0101810 or B495_RS0115570 or B495_RS0107150).
- (S)-3-Hydroxytetradecanoyl-CoA <-> H2O + trans-Tetradec-2-enoyl-CoA in the cytosol. 3-hydroxyacyl-CoA dehydratase (3-hydroxytetradecanoyl-CoA) (EC 4.2.1.17), encoded by B495_RS0107125 or B495_RS0101810 or B495_RS0104800 or B495_RS0100720 or B495_RS0103135 or B495_RS0114155.
- H+ + NADH + trans-Tetradec-2-enoyl-CoA -> NAD+ + Tetradecanoyl-CoA (n-C14:0CoA) in the cytosol. acyl-CoA dehydrogenase (tetradecanoyl-CoA), reversed (EC 1.3.8.7, 1.3.8.8), encoded by B495_RS0100755 or B495_RS0110140 or B495_RS0112185 or B495_RS0116115 or B495_RS0116335 or B495_RS0112470.
- 3-oxopalmitoyl-CoA(4-) + H+ + NADH <-> (S)-3-Hydroxyhexadecanoyl-CoA + NAD+ in the cytosol. 3-hydroxyacyl-CoA dehydrogenase (3-oxohexadecanoyl-CoA) (EC 1.1.1.35), encoded by B495_RS0115570 and (B495_RS0101810 or B495_RS0115570 or B495_RS0111520 or B495_RS0106485 or B495_RS0107150).
- (S)-3-Hydroxyhexadecanoyl-CoA <-> H2O + trans-Hexadec-2-enoyl-CoA in the cytosol. 3-hydroxyacyl-CoA dehydratase (3-hydroxyhexadecanoyl-CoA) (EC 4.2.1.17), encoded by B495_RS0104800 or B495_RS0103135 or B495_RS0100720 or B495_RS0114155 or B495_RS0107125 or B495_RS0101810.
- H+ + trans-Hexadec-2-enoyl-CoA + NADH -> NAD+ + Palmitoyl-CoA (n-C16:0CoA) in the cytosol. acyl-CoA dehydrogenase (hexadecanoyl-CoA), irreversible (EC 1.3.8.7, 1.3.8.8), encoded by B495_RS0100755 or B495_RS0110140 or B495_RS0112185 or B495_RS0116335 or B495_RS0112470 or B495_RS0116115.
- (3S)-3-Hydroxyadipyl-CoA + NAD+ -> H+ + NADH + 3-Oxoadipyl-CoA in the cytosol. 3-hydroxyadipyl-CoA dehydrogenase (NADH) (EC 1.1.1.35), encoded by (B495_RS0107150 or B495_RS0106485 or B495_RS0111520 or B495_RS0101810 or B495_RS0115570) and B495_RS0115570.